D-Amino acid metabolism - Streptococcus suis TL13 (serotype 16)
KEGG pathway ssut00470
Organism: Streptococcus suis TL13 (serotype 16) (Prokaryotes > Bacteria > Bacilli > Streptococcus)
Genes are placed on KEGG's reference pathway by orthology. The organism may not use every step.
Class: Metabolism > Metabolism of other amino acids

Reactions:
* L-Alanine <=> D-Alanine (R00401, EC 5.1.1.1). Catalysed by alanine racemase: alr (TL13_1602).
* D-Alanine => D-Alanyl-D-alanine. ATP + 2 D-Alanine <=> ADP + Orthophosphate + D-Alanyl-D-alanine (R01150, EC 6.3.2.4). Catalysed by D-alanine-D-alanine ligase: ddlA (TL13_0646).
* D-Alanine => O-D-Alanyl-poly(ribitol phosphate). ATP + D-Alanine + Poly(ribitol phosphate) <=> AMP + Diphosphate + O-D-Alanyl-poly(ribitol phosphate) (R02718, EC 6.1.1.13). Catalysed by D-alanine--poly(phosphoribitol) ligase subunit 1: dltA (TL13_1138); D-alanine--poly(phosphoribitol) ligase subunit 2: dltC (TL13_1136).
* D-Glutamate => UDP-N-acetylmuramoyl-L-alanyl-D-glutamate. ATP + UDP-N-acetylmuramoyl-L-alanine + D-Glutamate <=> ADP + Orthophosphate + UDP-N-acetylmuramoyl-L-alanyl-D-glutamate (R02783, EC 6.3.2.9). Catalysed by UDP-N-acetylmuramoylalanine--D-glutamate ligase: murE (TL13_0503).
* L-Glutamate <=> D-Glutamate (R00260, EC 5.1.1.3). Catalysed by glutamate racemase: glr (TL13_1511).
* meso-2,6-Diaminoheptanedioate => L-Lysine. meso-2,6-Diaminoheptanedioate <=> L-Lysine + CO2 (R00451, EC 4.1.1.20). Catalysed by diaminopimelate decarboxylase: TL13_1513.
